AGORA2 Escherichia coli KTE73, a genome-scale metabolic model of Escherichia coli KTE73: subsystems with one or two reactions

- ATP + Dimethylallyl diphosphate + proton <-> Isopentenyladenosine-5-triphosphate + Diphosphate in the cytosol. 2-Isopentenyl-diphosphate:ATP delta2-isopentenyltransferase, encoded by WP_000764731.1 or A1UI_RS21495.
- ADP + Dimethylallyl diphosphate + proton <-> Isopnetenyladenosine-5-diphosphate + Diphosphate in the cytosol. 2-Isopentenyl-diphosphate:ADP delta2-isopentenyltransferase, encoded by A1UI_RS21495 or WP_000764731.1.
Subsystem: Zeatin biosynthesis

- (Hydroxymethylphenyl)succinyl-CoA + Nicotinamide adenine dinucleotide <-> Benzoylsuccinyl-CoA + proton + Nicotinamide adenine dinucleotide - reduced in the cytosol. (3S)-3-Hydroxyacyl-CoA:NAD+ oxidoreductase, encoded by A1UI_RS03050 or A1UI_RS18110.
- 4-Methylmuconolactone <-> 3-Methylmuconolactone in the cytosol. 4-Carboxymethyl-4-methylbut-2-en-1,4-olide methylmutase, encoded by WP_001295318.1.
Subsystem: Toluene degradation

- 3-hydroxypropanoyl-CoA(4-) <-> Water + acryloyl-CoA(4-) in the cytosol. 3-Hydroxypropionyl-CoA hydro-lyase, encoded by (A1UI_RS03050 or A1UI_RS18110) or (A1UI_RS05390 or WP_001687627.1).
Subsystem: Carbon fixation pathways in prokaryotes

- 2-Aminobut-2-enoate + Water <-> 2-Oxobutanoate + Ammonium in the cytosol. 2-Aminobut-2-enoate aminohydrolase (spontaneous), encoded by A1UI_RS05005.
Subsystem: Glycine, serine and threonine metabolism

- Acyl coenzyme A + 1-Alkenylglycerophosphocholine <-> Choline plasmalogen + Coenzyme A + proton in the cytosol. Acyl-CoA:1-O-alk-1-enyl-glycero-3-phosphocholine 2-O-acyltransferase, encoded by WP_016241713.1.
Subsystem: Ether lipid metabolism

- Biuret + Water <-> Allophanate + Ammonium in the cytosol. biuret amidohydrolase, encoded by A1UI_RS21020 or WP_000114984.1.
- Biuret + Water + proton <-> Carbon dioxide + Ammonium + Urea in the cytosol. Biuret amidohydrolase, encoded by WP_000114984.1 or A1UI_RS21020.
Subsystem: Atrazine degradation

- Benzamide [extracellular space] <-> Benzamide [periplasm]. Benzamide diffusion extracellular to periplasm, no gene assigned.
Subsystem: Transport, extracellular

- (3S)-Citryl-CoA <-> Acetyl-CoA + proton + Oxaloacetate in the cytosol. (3S)-citryl-CoA oxaloacetate-lyase (acetyl-CoA-forming), encoded by A1UI_RS09070 or WP_000478706.1.
Subsystem: C5-branched dibasic acid metabolism

- 2 Ferrocytochrome C + Hydrogen peroxide + 2 proton -> 2 Ferricytochrome c + 2 Water in the cytosol. Cytochrome c peroxidase (EC 1.11.1.5), encoded by WP_000784825.1.
- Water + Diphosphate -> proton + 2 hydrogenphosphate in the cytosol. Inorganic Diphosphatase (EC 3.6.1.1), encoded by (A1UI_RS15925 or WP_000055072.1) or WP_000917138.1.
Subsystem: Oxidative phosphorylation

- Water + Isochorismate -> 2,3-Dihydro-2,3-dihydroxybenzoate + Pyruvate in the cytosol. isochorismatase (EC 3.3.2.1), encoded by A1UI_RS11925 or WP_000891621.1.
- 2,3-Dihydro-2,3-dihydroxybenzoate + Nicotinamide adenine dinucleotide <-> 2,3-Dihydroxybenzoate + proton + Nicotinamide adenine dinucleotide - reduced in the cytosol. 2,3-dihydro-2,3-dihydroxybenzoate dehydrogenase (EC 1.3.1.28), encoded by A1UI_RS11920.
Subsystem: Biosynthesis of siderophore group nonribosomal peptides

- 2,3-Dimethylmalate <-> Propionate + Pyruvate in the cytosol. 2,3-Dimethylmalate pyruvate-lyase, encoded by WP_000639996.1.
Subsystem: Nicotine degradation

- 2-Oxoglutarate + Gibberellin A9 + O2 <-> Carbon dioxide + Gibberellin A4 + Succinate in the cytosol. (Gibberellin-9),2-oxoglutarate:oxygen oxidoreductase (3beta-hydroxylating), encoded by WP_001547743.1 or WP_000004049.1.
- 2-Oxoglutarate + Gibberellin 20 + O2 -> Carbon dioxide + Gibberellin 1 + Succinate in the cytosol. (Gibberellin-20),2-oxoglutarate:oxygen oxidoreductase (3beta-hydroxylating), encoded by WP_000004049.1 or WP_001547743.1.
Subsystem: Diterpenoid biosynthesis

- Water + Lactulose -> D-Fructose + D-Galactose in the cytosol. B-galactosidase (Lactulose), encoded by 1182680.3.260_12.peg or 1182680.3.3391_12.peg or 1182680.3.398_12.peg.
Subsystem: Heparan sulfate degradation

- L-Glutamyl-tRNA(Glu) + proton + Nicotinamide adenine dinucleotide phosphate - reduced -> L-Glutamate 1-semialdehyde + Nicotinamide adenine dinucleotide phosphate + tRNA (Glu) in the cytosol. glutamyl-tRNA reductase (EC 1.2.1.70), encoded by A1UI_RS08565 or WP_001295619.1.
- ATP + L-glutamate + tRNA (Glu) -> AMP + L-Glutamyl-tRNA(Glu) + Diphosphate in the cytosol. Glutamyl-tRNA synthetase (EC 6.1.1.17), encoded by A1UI_RS02840.
Subsystem: tRNA Charging

- gibberellin A1(1-) + Water -> GA2 + D-Galactose in the cytosol. Beta-Galactosidase (EC 3.2.1.23), encoded by A1UI_RS00005 or A1UI_RS12980 or A1UI_RS13635 or WP_016241925.1.
Subsystem: Glycosphingolipid metabolism

- 5(S)-HPETE(1-) + 2 Reduced glutathione -> 5(S)-HETE + Oxidized glutathione + Water in the cytosol. Glutathione Peroxidase (EC 1.11.1.9), encoded by WP_001154183.1 or A1UI_RS06075.
Subsystem: Arachidonic acid metabolism

- 3a,7a-Dihydroxy-5b-24-oxocholestanoyl-CoA + Coenzyme A -> chenodeoxycholoyl coenzyme a + Propanoyl-CoA in the cytosol. Propanoyl Coenzyme A C-Acyltransferase cytosolic, encoded by A1UI_RS27070.
- Nicotinamide adenine dinucleotide + 5beta-cholestane-3alpha,7alpha,26-triol <-> proton + Nicotinamide adenine dinucleotide - reduced + 3alpha,7alpha-dihydroxy-5beta-cholestan-26-al in the cytosol. Alcohol Dehydrogenase Bile Acid Biosynthesis, encoded by A1UI_RS19400 or A1UI_RS07420 or A1UI_RS08430 or A1UI_RS17945 or WP_000855625.1 or WP_007372189.1 or A1UI_RS13065 or A1UI_RS15755.
Subsystem: Bile acid synthesis

- L-cysteate(1-) + proton -> Carbon dioxide + Taurine in the cytosol. 3-Sulfoalanine Carboxy-Lyase (EC 4.1.1.15, 4.1.1.29), encoded by WP_001295380.1 or WP_000978651.1.
- L-arginine + Taurine <-> Ornithine + Taurocyamine in the cytosol. L-arginine:taurine amidinotransferase, encoded by A1UI_RS10840 or WP_000130189.1 or A1UI_RS17620 or A1UI_RS15205 or A1UI_RS02595.
Subsystem: Taurine and hypotaurine metabolism

- Protein serine <-> [Protein]-D-serine in the cytosol. [Protein]-L-serine epimerase, encoded by A1UI_RS17520 or WP_000201820.1.
- ATP + Protein histidine -> ADP + proton + Protein N-pros-phosphohistidine in the cytosol. ATP:protein-L-histidine N(pi)-phosphotransferase, encoded by WP_000095707.1 or A1UI_RS21810 or A1UI_RS03265.
Subsystem: Histone phosphorylation

- cis-2-Methyl-5-isopropylhexa-2,5-dienal + Water + Nicotinamide adenine dinucleotide <-> cis-2-Methyl-5-isopropylhexa-2,5-dienoic acid + 2 proton + Nicotinamide adenine dinucleotide - reduced in the cytosol. cis-2-Methyl-5-isopropylhexa-2,5-dienal dehydrogenase, encoded by WP_000799956.1 or A1UI_RS20275.
- Water + Nicotinamide adenine dinucleotide + trans-2-Methyl-5-isopropylhexa-2,5-dienal <-> 2 proton + Nicotinamide adenine dinucleotide - reduced + trans-2-Methyl-5-isopropylhexa-2,5-dienoic acid in the cytosol. trans-2-Methyl-5-isopropylhexa-2,5-dienal dehydrogenase, encoded by WP_000799956.1 or A1UI_RS20275.
Subsystem: Limonene and pinene degradation

- 2-Methylnaphthalene + Fumarate -> Naphthyl-2-methyl-succinic acid in the cytosol. Spore photoproduct lyase (EC 4.1.99.-), encoded by WP_001076997.1.
- Naphthyl-2-methyl-succinic acid + Succinyl-CoA <-> Naphthyl-2-methyl-succinyl-CoA + Succinate in the cytosol. Acetyl-CoA:acetoacetyl-CoA transferase, alpha subunit (EC 2.8.3.8) (EC 2.8.3.-), encoded by (A1UI_RS03610 or A1UI_RS06155) and (A1UI_RS06155 or A1UI_RS03615).
Subsystem: Naphthalene degradation

- Ornithine <-> D-ornithinium(1+) in the cytosol. Ornithine racemase, encoded by A1UI_RS03050 or A1UI_RS18110.
Subsystem: D-Arginine and D-ornithine metabolism

- (Z)-Phenylacetaldehyde oxime <-> Benzyl cyanide + Water in the cytosol. (Z)-phenylacetaldehyde-oxime hydro-lyase, encoded by A1UI_RS08720 or WP_001686823.1 or A1UI_RS16800.
Subsystem: Cyanoamino acid metabolism

- Water + pantetheine -> cysteaminium + (R)-Pantothenate in the cytosol. (R)-Pantetheine Amidohydrolase (EC 3.5.1.92), encoded by A1UI_RS05920 or WP_000368506.1.
- N-[(R)-pantothenoyl]-L-cysteinate + ATP <-> N-((R)-4-Phosphopantothenoyl)-L-cysteine + ADP + proton in the cytosol. ATP:Pantothenate 4-Phosphotransferase (EC 2.7.1.33), encoded by A1UI_RS17485.
Subsystem: CoA catabolism

- ATP + Lipoate <-> lipoyl-AMP(1-) + Diphosphate in the cytosol. RE1944 (EC 2.3.1.65), encoded by A1UI_RS15320 or A1UI_RS15315.
Subsystem: Lipoate metabolism

- 1,2-Dehydroreticulinium + Nicotinamide adenine dinucleotide phosphate - reduced <-> Nicotinamide adenine dinucleotide phosphate + (R)-Reticuline in the cytosol. (R)-reticuline:NADP+ oxidoreductase, encoded by WP_016242097.1.
- S-Adenosyl-L-methionine + Phospholipid olefinic fatty acid <-> S-Adenosyl-L-homocysteine + proton + Phospholipid methylene fatty acid in the cytosol. S-Adenosyl-L-methionine:unsaturated-phospholipid methyltransferase, encoded by A1UI_RS18165.
Subsystem: Isoquinoline alkaloid biosynthesis

- Water + Sedoheptulose 1,7-bisphosphate -> hydrogenphosphate + Sedoheptulose 7-phosphate in the cytosol. Sedoheptulose 1,7-bisphosphate 1-phosphohydrolase, encoded by A1UI_RS04555.
Subsystem: Carbon fixation in photosynthetic organisms

- Water + Se-Adenosylselenohomocysteine -> Adenosine + Selenohomocysteine in the cytosol. Se-Adenosylselenohomocysteine Hydrolase (EC 3.3.1.1), encoded by WP_000891621.1.
- ATP + Water + Selenide -> AMP + hydrogenphosphate + Selenophosphate in the cytosol. Selenophosphate Synthase (EC 2.7.9.3), encoded by A1UI_RS05820 or (WP_001300586.1 or WP_000371928.1).
Subsystem: Selenoamino acid metabolism